Model Exported from COBRA Toolbox (emilpaulitz/PCM): MetaCyc:thiamine diphosphate biosynthesis IV (eukaryotes)
Organism: Arabidopsis thaliana
4 reactions and 2 genes.

reaction | equation | compartment | EC | gene rule | PMID
2-methyl-4-amino-5-hydroxymethylpyrimidine-diphosphate:2-(2-carboxy-4-methylthiazol-5-yl)ethyl phosphate 2-methyl-4-aminopyrimidine-5-methenyltransferase | 4-Amino-5-hydroxymethyl-2-methylpyrimidine diphosphate + 2-(2-Carboxy-4-methylthiazol-5-yl)ethyl phosphate ⇌ CO2, carbon dioxide + Diphosphate, Pyrophosphate + H+, proton + Thiamin monophosphate | chloroplast | 2.5.1.3 | TH1 | -
2-methyl-4-amino-5-hydroxymethylpyrimidine-diphosphate:4-methyl-5-(2-phosphoethyl)-thiazole 2-methyl-4-aminopyridine-5-methenyltransferase | H+, proton + 4-Amino-5-hydroxymethyl-2-methylpyrimidine diphosphate + 4-Methyl-5-(2-phosphooxyethyl)thiazole → Diphosphate, Pyrophosphate + Thiamin monophosphate | chloroplast | 2.5.1.3 | TH1 | -
thiamin monophosphate phosphohydrolase | H2O, water + Thiamin monophosphate → Orthophosphate + Thiamine | chloroplast | 3.1.3.1, 3.1.3.100, 3.1.3.2 | - | -
ATP:thiamine diphosphotransferase | Adenosine 5-triphosphate + Thiamine → Adenosine 5-monophosphate + ThPP, Thiamine pyrophosphate + H+, proton | chloroplast | 2.7.6.2 | GRMZM2G031461_T01.CDS | -